One subsystem of metacyc_16_0_correct_with_REVERSE (sthiele/pyasp), a genome-scale metabolic model of an organism or community that the file does not name: 4 reactions.
The model file names no subsystems; reactions are grouped by the subsystem or pathway that their identifiers have in BiGG, VMH, KEGG or MetaCyc, so a group may be only a fragment of its pathway.

- putrescine: C4H14N2 + oxygen: O2 => N-hydroxyputrescine: C4H12N2O + H2O: H2O in the CCO-CYTOSOL. RXN-11006, no gene assigned.
- H+: H + N-hydroxyputrescine: C4H12N2O + succinyl-CoA: C25H35N7O19P3S => N-hydroxy-N-succinyl-putrescine: C8H16N2O4 + coenzyme A: C21H32N7O16P3S in the CCO-CYTOSOL. RXN-11007, no gene assigned.
- 2 N-hydroxy-N-succinyl-putrescine: C8H16N2O4 + ATP: C10H12N5O13P3 => H+: H + pre-putrebactin: C16H30N4O7 + AMP: C10H12N5O7P + diphosphate: HO7P2 in the CCO-CYTOSOL. RXN-11008, no gene assigned.
- pre-putrebactin: C16H30N4O7 + ATP: C10H12N5O13P3 => H+: H + putrebactin: C16H28N4O6 + AMP: C10H12N5O7P + diphosphate: HO7P2 in the CCO-CYTOSOL. RXN-11009, no gene assigned.

Subsystem: putrebactin biosynthesis